# Cardiolipin Biosynthesis CL(15:0/18:1(11Z)/20:0/22:1(13Z)) (SMP0098088, PW099111)

Organism: Drosophila melanogaster
Category: Metabolite Pathway / Metabolic

## Steps
1. NADH + Dihydroxyacetone phosphate + Hydrogen Ion => NAD + Glycerol 3-phosphate; enzyme: Glycerol-3-phosphate dehydrogenase [NAD(+)], cytoplasmic (Gpdh)
2. Pentadecanoyl-CoA + Glycerol 3-phosphate => Coenzyme A + LPA(15:0/0:0); enzyme: BcDNA.GH07066 (mino)
3. LPA(15:0/0:0) + cis-Vaccenoyl-CoA => Coenzyme A + PA(15:0/18:1(11Z)); enzyme: 1-acyl-sn-glycerol-3-phosphate acyltransferase (Agpat1)
4. Transport: PA(15:0/18:1(11Z)) [Mitochondrial Outer Membrane] => PA(15:0/18:1(11Z)) [Mitochondrial Inner Membrane]
5. Cytidine triphosphate + PA(15:0/18:1(11Z)) => Pyrophosphate + CDP-DG(15:0/18:1(11Z)); enzyme: Phosphatidate cytidylyltransferase (CdsA-RA); EC 2.7.7.41
6. Glycerol 3-phosphate + CDP-DG(15:0/18:1(11Z)) => Cytidine monophosphate + PGP(15:0/18:1(11Z)); enzyme: CDP-diacylglycerol--glycerol-3-phosphate 3-phosphatidyltransferase (PL D); EC 2.7.8.5
7. Water + PGP(15:0/18:1(11Z)) => PG(15:0/18:1(11Z)) + Phosphate; enzyme: Phosphatidylglycerophosphatase and protein-tyrosine phosphatase 1 (PTPMT1)
8. CDP-DG(20:0/22:1(13Z)) + PG(15:0/18:1(11Z)) => Cytidine monophosphate + CL(15:0/18:1(11Z)/20:0/22:1(13Z)); enzyme: Probable cardiolipin synthase (CMP-forming) (CLS)

## Linked pathways
Glycolysis via Dihydroxyacetone phosphate

## Proteins
Phosphatidate cytidylyltransferase (CdsA-RA, B6IDT4); BcDNA.GH07066 (mino, Q9Y137); 1-acyl-sn-glycerol-3-phosphate acyltransferase (Agpat1, Q9VYJ4); Glycerol-3-phosphate dehydrogenase [NAD(+)], cytoplasmic (Gpdh, Q9VML0); CDP-diacylglycerol--glycerol-3-phosphate 3-phosphatidyltransferase (PL D, Q9VE36); Phosphatidylglycerophosphatase and protein-tyrosine phosphatase 1 (PTPMT1, Q9VCI6); Probable cardiolipin synthase (CMP-forming) (CLS, Q9VBN4)

## Metabolites
CDP-DG(15:0/18:1(11Z)); CDP-DG(20:0/22:1(13Z)); CL(15:0/18:1(11Z)/20:0/22:1(13Z)); Coenzyme A; Cytidine monophosphate; Cytidine triphosphate; Dihydroxyacetone phosphate; Glycerol 3-phosphate; Hydrogen Ion; LPA(15:0/0:0); NAD; NADH; PA(15:0/18:1(11Z)); PG(15:0/18:1(11Z)); PGP(15:0/18:1(11Z)); Pentadecanoyl-CoA; Phosphate; Pyrophosphate; Water; cis-Vaccenoyl-CoA

## Summary
Cardiolipin (CL) is an important component of the inner mitochondrial membrane where it constitutes about 20% of the total lipid composition. It is essential for the optimal function of numerous enzymes that are involved in mitochondrial energy metabolism (Wikipedia). Cardiolipin biosynthesis occurs mainly in the mitochondria, but there also exists an alternative synthesis route for CDP-diacylglycerol that takes place in the endoplasmic reticulum. This second route may supplement this pathway. All membrane-localized enzymes are coloured dark green in the image. First, dihydroxyacetone phosphate (or glycerone phosphate) from glycolysis is used by the cytosolic enzyme glycerol-3-phosphate dehydrogenase [NAD(+)] to synthesize sn-glycerol 3-phosphate. Second, the mitochondrial outer membrane enzyme glycerol-3-phosphate acyltransferase esterifies an acyl-group to the sn-1 position of sn-glycerol 3-phosphate to form 1-acyl-sn-glycerol 3-phosphate (lysophosphatidic acid or LPA). Third, the enzyme 1-acyl-sn-glycerol-3-phosphate acyltransferase converts LPA into phosphatidic acid (PA or 1,2-diacyl-sn-glycerol 3-phosphate) by esterifying an acyl-group to the sn-2 position of the glycerol backbone. PA is then transferred to the inner mitochondrial membrane to continue cardiolipin synthesis. Fourth, magnesium-dependent phosphatidate cytidylyltransferase catalyzes the conversion of PA into CDP-diacylglycerol. Fifth, CDP-diacylglycerol--glycerol-3-phosphate 3-phosphatidyltransferase synthesizes phosphatidylglycerophosphate (PGP). Sixth, phosphatidylglycerophosphatase and protein-tyrosine phosphatase dephosphorylates PGP to form phosphatidylglycerol (PG). Last, cardiolipin synthase catalyzes the synthesis of cardiolipin by transferring a phosphatidyl group from a second CDP-diacylglycerol to PG. It requires a divalent metal cation cofactor.

## References
PMID 21676256, PMID 22409430, PMID 21985965, PMID 10731132, PMID 12537568, PMID 12537572